Pathway: Metabolic pathways - Natrinema pellirubrum (part 2 of 6)
KEGG pathway npe01100
Organism: Natrinema pellirubrum (Prokaryotes > Archaea > Methanobacteriota > Natrinema)
Genes are placed on KEGG's reference pathway by orthology. The organism may not use every step.

[Ornithine biosynthesis, mediated by LysW, glutamate => ornithine (module M00763, complete in this genome)]
(2) LysW-L-glutamate <=> LysW-L-glutamyl 5-phosphate. LysW-L-glutamate + ATP <=> LysW-L-glutamyl 5-phosphate + ADP (R10930, EC 2.7.2.19). Catalysed by [amino group carrier protein]-L-2-aminoadipate/L-glutamate 6-kinase: Natpe_3684.
(3) LysW-L-glutamyl 5-phosphate <=> LysW-L-glutamate 5-semialdehyde. LysW-L-glutamyl 5-phosphate + NADPH + H+ <=> LysW-L-glutamate 5-semialdehyde + NADP+ + Orthophosphate (R10931, EC 1.2.1.106). Catalysed by [amino group carrier protein]-6-phospho-L-2-aminoadipate/5-phospho-L-glutamate reductase: Natpe_3685.
(4) LysW-L-glutamate 5-semialdehyde <=> LysW-L-ornithine. LysW-L-glutamate 5-semialdehyde + L-Glutamate <=> LysW-L-ornithine + 2-Oxoglutarate (R10932, EC 2.6.1.-). Catalysed by [amino-group carrier protein]-gamma-(L-lysyl/L-ornithyl)-L-glutamate aminotransferase: Natpe_3683.
(5) LysW-L-ornithine <=> L-Ornithine. LysW-L-ornithine + H2O <=> L-Ornithine + alpha-Aminoadipate carrier protein LysW (R10933, EC 3.5.1.132). Catalysed by [amino group carrier protein]-lysine/ornithine hydrolase: Natpe_3682.

[Molybdenum cofactor biosynthesis, GTP => molybdenum cofactor (module M00880, complete in this genome)]
(1) GTP <=> (8S)-3',8-Cyclo-7,8-dihydroguanosine 5'-triphosphate. GTP + S-Adenosyl-L-methionine + Reduced acceptor <=> (8S)-3',8-Cyclo-7,8-dihydroguanosine 5'-triphosphate + 5'-Deoxyadenosine + L-Methionine + Acceptor (R09394, EC 4.1.99.22). Catalysed by GTP 3',8-cyclase: Natpe_1669.
(2) (8S)-3',8-Cyclo-7,8-dihydroguanosine 5'-triphosphate <=> Precursor Z. (8S)-3',8-Cyclo-7,8-dihydroguanosine 5'-triphosphate + H2O <=> Precursor Z + Diphosphate (R11372, EC 4.6.1.17). Catalysed by cyclic pyranopterin monophosphate synthase: Natpe_1210.
(3) Precursor Z <=> Molybdopterin. Precursor Z + 2 Thiocarboxy-[sulfur-carrier protein] <=> Molybdopterin + 2 Sulfur-carrier protein (R09395, EC 2.8.1.12). Catalysed by molybdopterin synthase catalytic subunit: Natpe_0443.
(4) Molybdopterin <=> Adenylated molybdopterin. ATP + Molybdopterin <=> Diphosphate + Adenylated molybdopterin (R09726, EC 2.7.7.75). Catalysed by molybdopterin adenylyltransferase: Natpe_3345, Natpe_3434.
(5) Adenylated molybdopterin <=> Molybdoenzyme molybdenum cofactor. Adenylated molybdopterin + Molybdate <=> Molybdoenzyme molybdenum cofactor + AMP + H2O (R09735, EC 2.10.1.1). Catalysed by molybdopterin molybdotransferase: Natpe_0456, Natpe_0459.

[Biotin biosynthesis, BioU pathway, pimeloyl-ACP/CoA => biotin (module M00950, complete in this genome)]
(1) Pimeloyl-[acyl-carrier protein] <=> 8-Amino-7-oxononanoate. Pimeloyl-[acyl-carrier protein] + L-Alanine <=> 8-Amino-7-oxononanoate + Acyl-carrier protein + CO2 (R10124, EC 2.3.1.47). Catalysed by 8-amino-7-oxononanoate synthase: Natpe_1552.
(2) New starting compound: Pimeloyl-CoA <=> 8-Amino-7-oxononanoate. Pimeloyl-CoA + L-Alanine <=> 8-Amino-7-oxononanoate + CoA + CO2 (R03210, EC 2.3.1.47). Catalysed by 8-amino-7-oxononanoate synthase: Natpe_1552.
(3) 8-Amino-7-oxononanoate <=> 8-Amino-7-(carboxyamino)nonanoate. 8-Amino-7-oxononanoate + Protein lysine + CO2 <=> 8-Amino-7-(carboxyamino)nonanoate + [Protein]-(S)-2-amino-6-oxohexanoate (R12935, EC 2.6.1.121). Catalysed by 8-amino-7-oxononanoate carboxylating dehydrogenase: Natpe_1551.
(4) 8-Amino-7-(carboxyamino)nonanoate <=> Dethiobiotin. 8-Amino-7-(carboxyamino)nonanoate + ATP <=> Dethiobiotin + ADP + Orthophosphate (R12934, EC 6.3.3.3). Catalysed by dethiobiotin synthetase: Natpe_1553.
(5) Dethiobiotin <=> Biotin. Dethiobiotin + Sulfur donor + 2 S-Adenosyl-L-methionine + 2 e- + 2 H+ <=> Biotin + 2 L-Methionine + 2 5'-Deoxyadenosine (R01078, EC 2.8.1.6). Catalysed by biotin synthase: Natpe_1550.

[Thiamine biosynthesis, archaea, AIR (+ NAD+) => TMP/TPP (module M00896, complete in this genome)]
(1) Glycine + NAD+ <=> ADP-5-ethyl-4-methylthiazole-2-carboxylate. NAD+ + Glycine + Hydrogen sulfide <=> Nicotinamide + ADP-5-ethyl-4-methylthiazole-2-carboxylate + 3 H2O (R12026, EC 2.4.2.59). Catalysed by sulfide-dependent adenosine diphosphate thiazole synthase: Natpe_2830.
(2) ADP-5-ethyl-4-methylthiazole-2-carboxylate <=> 2-(2-Carboxy-4-methylthiazol-5-yl)ethyl phosphate. Reaction R10711. No gene is listed for this step.
(3) New starting compound: Aminoimidazole ribotide <=> 4-Amino-2-methyl-5-(phosphooxymethyl)pyrimidine. Aminoimidazole ribotide + S-Adenosyl-L-methionine <=> 4-Amino-2-methyl-5-(phosphooxymethyl)pyrimidine + 5'-Deoxyadenosine + L-Methionine + Formate + CO (R03472, EC 4.1.99.17). Catalysed by phosphomethylpyrimidine synthase: Natpe_3081.
(4) 4-Amino-2-methyl-5-(phosphooxymethyl)pyrimidine <=> 4-Amino-5-hydroxymethyl-2-methylpyrimidine diphosphate. ATP + 4-Amino-2-methyl-5-(phosphooxymethyl)pyrimidine <=> ADP + 4-Amino-5-hydroxymethyl-2-methylpyrimidine diphosphate (R04509, EC 2.7.4.7). Catalysed by hydroxymethylpyrimidine kinase / phosphomethylpyrimidine kinase / thiamine-phosphate diphosphorylase: Natpe_0691.
(5) 4-Amino-5-hydroxymethyl-2-methylpyrimidine diphosphate + 2-(2-Carboxy-4-methylthiazol-5-yl)ethyl phosphate <=> Thiamin monophosphate. 4-Amino-5-hydroxymethyl-2-methylpyrimidine diphosphate + 2-(2-Carboxy-4-methylthiazol-5-yl)ethyl phosphate <=> Thiamin monophosphate + Diphosphate + CO2 (R10712, EC 2.5.1.3). Catalysed by thiamine-phosphate pyrophosphorylase: Natpe_3729; hydroxymethylpyrimidine kinase / phosphomethylpyrimidine kinase / thiamine-phosphate diphosphorylase: Natpe_0691.
(6) Thiamin monophosphate <=> Thiamin diphosphate. ATP + Thiamin monophosphate <=> ADP + Thiamin diphosphate (R00617, EC 2.7.4.16). Catalysed by thiamine-monophosphate kinase: Natpe_0446.

[Adenine ribonucleotide biosynthesis, IMP => ADP,ATP (module M00049, complete in this genome)]
(1) IMP <=> N6-(1,2-Dicarboxyethyl)-AMP. GTP + IMP + L-Aspartate <=> GDP + Orthophosphate + N6-(1,2-Dicarboxyethyl)-AMP (R01135, EC 6.3.4.4). Catalysed by adenylosuccinate synthase: Natpe_2753.
(2) N6-(1,2-Dicarboxyethyl)-AMP <=> AMP. N6-(1,2-Dicarboxyethyl)-AMP <=> Fumarate + AMP (R01083, EC 4.3.2.2). Catalysed by adenylosuccinate lyase: Natpe_3212.
(3) AMP <=> ADP. ATP + AMP <=> 2 ADP (R00127, EC 2.7.4.3). Catalysed by adenylate kinase: Natpe_0902; adenylate kinase: Natpe_2227.
(4) ADP <=> ATP. ATP + NDP <=> ADP + Nucleoside triphosphate (R00331, EC 2.7.4.6). Catalysed by nucleoside-diphosphate kinase: Natpe_1711.

[Isoleucine biosynthesis, pyruvate => 2-oxobutanoate (module M00535, complete in this genome)]
(1) Pyruvate <=> (R)-2-Methylmalate. Acetyl-CoA + Pyruvate + H2O <=> (R)-2-Methylmalate + CoA (R07399, EC 2.3.3.21). Catalysed by (R)-citramalate synthase: Natpe_2037.
(2) (R)-2-Methylmalate <=> 2-Methylmaleate. (R)-2-Methylmalate <=> 2-Methylmaleate + H2O (R03896, EC 4.2.1.35). Catalysed by 3-isopropylmalate/(R)-2-methylmalate dehydratase large subunit: Natpe_0978; 3-isopropylmalate/(R)-2-methylmalate dehydratase small subunit: Natpe_0977.
(3) 2-Methylmaleate <=> D-erythro-3-Methylmalate. 2-Methylmaleate + H2O <=> D-erythro-3-Methylmalate (R03898, EC 4.2.1.35). Catalysed by 3-isopropylmalate/(R)-2-methylmalate dehydratase large subunit: Natpe_0978; 3-isopropylmalate/(R)-2-methylmalate dehydratase small subunit: Natpe_0977.
(4) D-erythro-3-Methylmalate <=> 2-Oxobutanoate. 2-Oxobutanoate + CO2 + NADH + H+ <=> D-erythro-3-Methylmalate + NAD+ (R00994, EC 1.1.1.85). Catalysed by 3-isopropylmalate dehydrogenase: Natpe_0975.

[Glycine cleavage system (module M00621, complete in this genome)]
(1) Glycine + Lipoylprotein <=> [Protein]-S8-aminomethyldihydrolipoyllysine + CO2 (R03425, EC 1.4.4.2). Catalysed by glycine cleavage system P protein (glycine dehydrogenase) subunit 1: Natpe_1582; glycine cleavage system P protein (glycine dehydrogenase) subunit 2: Natpe_1583.
(2) [Protein]-S8-aminomethyldihydrolipoyllysine + Tetrahydrofolate <=> Dihydrolipoylprotein + 5,10-Methylenetetrahydrofolate + Ammonia (R04125, EC 2.1.2.10). Catalysed by glycine cleavage system T protein (aminomethyltransferase): Natpe_0431, Natpe_1564.
(3) Dihydrolipoylprotein <=> Lipoylprotein. Dihydrolipoylprotein + NAD+ <=> Lipoylprotein + NADH + H+ (R03815, EC 1.8.1.4). Catalysed by dihydrolipoyl dehydrogenase: Natpe_0223.
(4) From the substrate of step 2: Glycine + Tetrahydrofolate <=> Ammonia + 5,10-Methylenetetrahydrofolate. Glycine + Tetrahydrofolate + NAD+ <=> 5,10-Methylenetetrahydrofolate + Ammonia + CO2 + NADH + H+ (R01221, EC 1.4.1.27). Catalysed by glycine cleavage system P protein (glycine dehydrogenase) subunit 1: Natpe_1582; glycine cleavage system P protein (glycine dehydrogenase) subunit 2: Natpe_1583; dihydrolipoyl dehydrogenase: Natpe_0223; glycine cleavage system T protein (aminomethyltransferase): Natpe_0431, Natpe_1564; glycine cleavage system H protein: Natpe_1563.

[Leucine biosynthesis, 2-oxoisovalerate => 2-oxoisocaproate (module M00432, complete in this genome)]
(1) 3-Methyl-2-oxobutanoic acid + Acetyl-CoA <=> alpha-Isopropylmalate. alpha-Isopropylmalate + CoA <=> Acetyl-CoA + 3-Methyl-2-oxobutanoic acid + H2O (R01213, EC 2.3.3.13). Catalysed by 2-isopropylmalate synthase: Natpe_0984.
(2) alpha-Isopropylmalate => (2R,3S)-3-Isopropylmalate. alpha-Isopropylmalate <=> 2-Isopropylmaleate + H2O (R03968, EC 4.2.1.33). Catalysed by 3-isopropylmalate/(R)-2-methylmalate dehydratase large subunit: Natpe_0978; 3-isopropylmalate/(R)-2-methylmalate dehydratase small subunit: Natpe_0977. Then: (2R,3S)-3-Isopropylmalate <=> 2-Isopropylmaleate + H2O (R04001, EC 4.2.1.33). Catalysed by 3-isopropylmalate/(R)-2-methylmalate dehydratase large subunit: Natpe_0978; 3-isopropylmalate/(R)-2-methylmalate dehydratase small subunit: Natpe_0977.
(3) (2R,3S)-3-Isopropylmalate <=> 4-Methyl-2-oxopentanoate. (2R,3S)-3-Isopropylmalate + NAD+ <=> (2S)-2-Isopropyl-3-oxosuccinate + NADH + H+ (R04426, EC 1.1.1.85). Catalysed by 3-isopropylmalate dehydrogenase: Natpe_0975. Then: 4-Methyl-2-oxopentanoate + CO2 <=> (2S)-2-Isopropyl-3-oxosuccinate (R01652). Non-enzymatic.

[Heme biosynthesis, archaea, siroheme => heme (module M00847, complete in this genome)]
(1) Siroheme <=> 12,18-Didecarboxysiroheme. Siroheme <=> 12,18-Didecarboxysiroheme + 2 CO2 (R12000, EC 4.1.1.111). Catalysed by siroheme decarboxylase: Natpe_0577, Natpe_3535.
(2) 12,18-Didecarboxysiroheme <=> Fe-coproporphyrin III (R12001). Catalysed by Fe-coproporphyrin III synthase: Natpe_2455, Natpe_2538.
(3) Fe-coproporphyrin III <=> Heme. Fe-coproporphyrin III + 2 S-Adenosyl-L-methionine <=> Heme + 2 CO2 + 2 5'-Deoxyadenosine + 2 L-Methionine (R12002, EC 1.3.98.6). Catalysed by AdoMet-dependent heme synthase: Natpe_2540. Alternatively: Fe-coproporphyrin III + 2 Hydrogen peroxide <=> Heme + 2 CO2 + 4 H2O (R11522, EC 1.3.98.5). Catalysed by hydrogen peroxide-dependent heme synthase: Natpe_0437.

[UDP-GlcNAc biosynthesis, prokaryotes, Fru-6P => UDP-GlcNAc (module M00909, complete in this genome)]
(1) D-Fructose 6-phosphate <=> D-Glucosamine 6-phosphate. L-Glutamine + D-Fructose 6-phosphate <=> L-Glutamate + D-Glucosamine 6-phosphate (R00768, EC 2.6.1.16). Catalysed by glutamine---fructose-6-phosphate transaminase (isomerizing): Natpe_1269, Natpe_3025.
(2) D-Glucosamine 6-phosphate <=> alpha-D-Glucosamine 1-phosphate. alpha-D-Glucosamine 1-phosphate <=> D-Glucosamine 6-phosphate (R02060, EC 5.4.2.10). Catalysed by phosphoglucosamine mutase: Natpe_1272, Natpe_3045.
(3) alpha-D-Glucosamine 1-phosphate <=> N-Acetyl-alpha-D-glucosamine 1-phosphate. Acetyl-CoA + alpha-D-Glucosamine 1-phosphate <=> CoA + N-Acetyl-alpha-D-glucosamine 1-phosphate (R05332, EC 2.3.1.157). Catalysed by UDP-N-acetylglucosamine diphosphorylase / glucose-1-phosphate thymidylyltransferase / UDP-N-acetylgalactosamine diphosphorylase / glucosamine-1-phosphate N-acetyltransferase / galactosamine-1-phosphate N-acetyltransferase: Natpe_2880.
(4) N-Acetyl-alpha-D-glucosamine 1-phosphate <=> UDP-N-acetyl-alpha-D-glucosamine. UTP + N-Acetyl-alpha-D-glucosamine 1-phosphate <=> Diphosphate + UDP-N-acetyl-alpha-D-glucosamine (R00416, EC 2.7.7.23). Catalysed by UDP-N-acetylglucosamine diphosphorylase / glucose-1-phosphate thymidylyltransferase / UDP-N-acetylgalactosamine diphosphorylase / glucosamine-1-phosphate N-acetyltransferase / galactosamine-1-phosphate N-acetyltransferase: Natpe_2880.

[Thiamine salvage pathway, HMP/HET => TMP (module M00899, complete in this genome)]
(1) 5-(2-Hydroxyethyl)-4-methylthiazole <=> 4-Methyl-5-(2-phosphooxyethyl)thiazole. ATP + 5-(2-Hydroxyethyl)-4-methylthiazole <=> ADP + 4-Methyl-5-(2-phosphooxyethyl)thiazole (R04448, EC 2.7.1.50). Catalysed by hydroxyethylthiazole kinase: Natpe_3728.
(2) New starting compound: 4-Amino-5-hydroxymethyl-2-methylpyrimidine <=> 4-Amino-2-methyl-5-(phosphooxymethyl)pyrimidine. ATP + 4-Amino-5-hydroxymethyl-2-methylpyrimidine <=> ADP + 4-Amino-2-methyl-5-(phosphooxymethyl)pyrimidine (R03471, EC 2.7.1.49). Catalysed by hydroxymethylpyrimidine kinase / phosphomethylpyrimidine kinase / thiamine-phosphate diphosphorylase: Natpe_0691.
(3) 4-Amino-2-methyl-5-(phosphooxymethyl)pyrimidine <=> 4-Amino-5-hydroxymethyl-2-methylpyrimidine diphosphate. Reaction R04509 (Natpe_0691), as in step 4 of module M00896.
(4) 4-Amino-5-hydroxymethyl-2-methylpyrimidine diphosphate + 4-Methyl-5-(2-phosphooxyethyl)thiazole <=> Thiamin monophosphate. 4-Amino-5-hydroxymethyl-2-methylpyrimidine diphosphate + 4-Methyl-5-(2-phosphooxyethyl)thiazole <=> Diphosphate + Thiamin monophosphate (R03223, EC 2.5.1.3). Catalysed by thiamine-phosphate pyrophosphorylase: Natpe_3729; hydroxymethylpyrimidine kinase / phosphomethylpyrimidine kinase / thiamine-phosphate diphosphorylase: Natpe_0691.

[C10-C20 isoprenoid biosynthesis, bacteria (module M00364, complete in this genome)]
(1) Dimethylallyl diphosphate + Isopentenyl diphosphate <=> Geranyl diphosphate. Dimethylallyl diphosphate + Isopentenyl diphosphate <=> Diphosphate + Geranyl diphosphate (R01658, EC 2.5.1.1). Catalysed by geranylgeranyl diphosphate synthase, type I: Natpe_0389, Natpe_1697, Natpe_2785.
(2) Geranyl diphosphate + Isopentenyl diphosphate <=> trans,trans-Farnesyl diphosphate. Geranyl diphosphate + Isopentenyl diphosphate <=> Diphosphate + trans,trans-Farnesyl diphosphate (R02003, EC 2.5.1.10). Catalysed by geranylgeranyl diphosphate synthase, type I: Natpe_0389, Natpe_1697, Natpe_2785.
(3) trans,trans-Farnesyl diphosphate + Isopentenyl diphosphate <=> Geranylgeranyl diphosphate. trans,trans-Farnesyl diphosphate + Isopentenyl diphosphate <=> Diphosphate + Geranylgeranyl diphosphate (R02061, EC 2.5.1.29). Catalysed by geranylgeranyl diphosphate synthase, type I: Natpe_0389, Natpe_1697, Natpe_2785.

[Proline biosynthesis, glutamate => proline (module M00015, complete in this genome)]
(1) L-Glutamate <=> L-Glutamyl 5-phosphate. ATP + L-Glutamate <=> ADP + L-Glutamyl 5-phosphate (R00239, EC 2.7.2.11). Catalysed by glutamate 5-kinase: Natpe_0861.
(2) L-Glutamyl 5-phosphate <=> L-Glutamate 5-semialdehyde. L-Glutamate 5-semialdehyde + Orthophosphate + NADP+ <=> L-Glutamyl 5-phosphate + NADPH + H+ (R03313, EC 1.2.1.41). Catalysed by glutamate-5-semialdehyde dehydrogenase: Natpe_0862.
(3) L-Glutamate 5-semialdehyde <=> (S)-1-Pyrroline-5-carboxylate. L-Glutamate 5-semialdehyde <=> (S)-1-Pyrroline-5-carboxylate + H2O (R03314). Non-enzymatic.
(4) (S)-1-Pyrroline-5-carboxylate <=> L-Proline. L-Proline + NADP+ <=> (S)-1-Pyrroline-5-carboxylate + NADPH + H+ (R01251, EC 1.5.1.2). Catalysed by pyrroline-5-carboxylate reductase: Natpe_0860.

[Propanoyl-CoA metabolism, propanoyl-CoA => succinyl-CoA (module M00741, complete in this genome)]
(1) Propanoyl-CoA <=> (S)-Methylmalonyl-CoA. ATP + Propanoyl-CoA + HCO3- <=> ADP + Orthophosphate + (S)-Methylmalonyl-CoA (R01859, EC 6.4.1.3). Catalysed by acetyl-CoA/propionyl-CoA/long-chain acyl-CoA carboxylase, biotin carboxylase, biotin carboxyl carrier protein: Natpe_2541, Natpe_2923; acetyl-CoA/propionyl-CoA carboxylase carboxyl transferase subunit: Natpe_2544; acetyl-CoA/propionyl-CoA carboxylase, PccX subunit: Natpe_2543.
(2) (S)-Methylmalonyl-CoA <=> (R)-Methylmalonyl-CoA. (R)-Methylmalonyl-CoA <=> (S)-Methylmalonyl-CoA (R02765, EC 5.1.99.1). Catalysed by methylmalonyl-CoA/ethylmalonyl-CoA epimerase: Natpe_2107.
(3) (R)-Methylmalonyl-CoA <=> Succinyl-CoA (R00833, EC 5.4.99.2). Catalysed by methylmalonyl-CoA mutase, N-terminal domain: Natpe_1904, Natpe_2108; methylmalonyl-CoA mutase, C-terminal domain: Natpe_1905, Natpe_2838.

[Pyruvate oxidation, pyruvate => acetyl-CoA (module M00307, complete in this genome)]
(1) Pyruvate + Thiamin diphosphate => 2-(alpha-Hydroxyethyl)thiamine diphosphate. Pyruvate + Thiamin diphosphate <=> 2-(alpha-Hydroxyethyl)thiamine diphosphate + CO2 (R00014, EC 1.2.4.1, 2.2.1.6). Catalysed by pyruvate dehydrogenase E1 component subunit alpha: Natpe_0220; pyruvate dehydrogenase E1 component subunit beta: Natpe_0221; acetolactate synthase I/II/III large subunit: Natpe_0982, Natpe_1762, Natpe_3185; acetolactate synthase I/III small subunit: Natpe_0981.
(2) 2-(alpha-Hydroxyethyl)thiamine diphosphate + Enzyme N6-(lipoyl)lysine <=> [Dihydrolipoyllysine-residue acetyltransferase] S-acetyldihydrolipoyllysine + Thiamin diphosphate (R03270, EC 1.2.4.1). Catalysed by pyruvate dehydrogenase E1 component subunit alpha: Natpe_0220; pyruvate dehydrogenase E1 component subunit beta: Natpe_0221.
(3) [Dihydrolipoyllysine-residue acetyltransferase] S-acetyldihydrolipoyllysine => Acetyl-CoA + Enzyme N6-(dihydrolipoyl)lysine. Acetyl-CoA + Enzyme N6-(dihydrolipoyl)lysine <=> CoA + [Dihydrolipoyllysine-residue acetyltransferase] S-acetyldihydrolipoyllysine (R02569, EC 2.3.1.12). Catalysed by pyruvate dehydrogenase E2 component (dihydrolipoyllysine-residue acetyltransferase): Natpe_0222.
- Alternative to steps 1-3: Pyruvate <=> Acetyl-CoA. Pyruvate + CoA + NAD+ <=> Acetyl-CoA + CO2 + NADH + H+ (R00209, EC 1.2.1.104). Catalysed by pyruvate dehydrogenase E1 component subunit alpha: Natpe_0220; pyruvate dehydrogenase E1 component subunit beta: Natpe_0221; dihydrolipoyl dehydrogenase: Natpe_0223; pyruvate dehydrogenase E2 component (dihydrolipoyllysine-residue acetyltransferase): Natpe_0222. Alternatively: 2 Reduced ferredoxin + Acetyl-CoA + CO2 + 2 H+ <=> 2 Oxidized ferredoxin + Pyruvate + CoA (R01196, EC 1.2.7.1, 1.2.7.11). Catalysed by pyruvate ferredoxin oxidoreductase alpha subunit: Natpe_2915; pyruvate ferredoxin oxidoreductase beta subunit: Natpe_2914; 2-oxoglutarate/2-oxoacid ferredoxin oxidoreductase subunit alpha: Natpe_2104; 2-oxoglutarate/2-oxoacid ferredoxin oxidoreductase subunit beta: Natpe_2103.
(4) Enzyme N6-(dihydrolipoyl)lysine <=> Enzyme N6-(lipoyl)lysine. Reaction R07618 (Natpe_0223), as in step 6 of module M00009.

[Phosphatidylcholine (PC) biosynthesis, PE => PC (module M00091, complete in this genome)]
(1) Phosphatidylethanolamine <=> Phosphatidyl-N-methylethanolamine. S-Adenosyl-L-methionine + Phosphatidylethanolamine <=> S-Adenosyl-L-homocysteine + Phosphatidyl-N-methylethanolamine (R02056, EC 2.1.1.17). Catalysed by phosphatidylethanolamine/phosphatidyl-N-methylethanolamine N-methyltransferase: Natpe_2825.
(2) Phosphatidyl-N-methylethanolamine <=> Phosphatidyl-N-dimethylethanolamine. S-Adenosyl-L-methionine + Phosphatidyl-N-methylethanolamine <=> S-Adenosyl-L-homocysteine + Phosphatidyl-N-dimethylethanolamine (R03424, EC 2.1.1.71). Catalysed by phosphatidylethanolamine/phosphatidyl-N-methylethanolamine N-methyltransferase: Natpe_2825.
(3) Phosphatidyl-N-dimethylethanolamine <=> Phosphatidylcholine. S-Adenosyl-L-methionine + Phosphatidyl-N-dimethylethanolamine <=> S-Adenosyl-L-homocysteine + Phosphatidylcholine (R01320, EC 2.1.1.71). Catalysed by phosphatidylethanolamine/phosphatidyl-N-methylethanolamine N-methyltransferase: Natpe_2825.

[Arginine biosynthesis, ornithine => arginine (module M00844, complete in this genome)]
(1) Carbamoyl phosphate + L-Ornithine <=> L-Citrulline. Carbamoyl phosphate + L-Ornithine <=> Orthophosphate + L-Citrulline (R01398, EC 2.1.3.3). Catalysed by ornithine carbamoyltransferase: Natpe_3681.
(2) L-Citrulline + L-Aspartate <=> N-(L-Arginino)succinate. ATP + L-Citrulline + L-Aspartate <=> AMP + Diphosphate + N-(L-Arginino)succinate (R01954, EC 6.3.4.5). Catalysed by argininosuccinate synthase: Natpe_3689.
(3) N-(L-Arginino)succinate <=> L-Arginine + Fumarate. N-(L-Arginino)succinate <=> Fumarate + L-Arginine (R01086, EC 4.3.2.1). Catalysed by argininosuccinate lyase: Natpe_3688.

[Cysteine biosynthesis, serine => cysteine (module M00021, complete in this genome)]
(1) L-Serine <=> O-Acetyl-L-serine. L-Serine + Acetyl-CoA <=> O-Acetyl-L-serine + CoA (R00586, EC 2.3.1.30). Catalysed by serine O-acetyltransferase: Natpe_3841.
(2) O-Acetyl-L-serine + Hydrogen sulfide <=> L-Cysteine. O-Acetyl-L-serine + Hydrogen sulfide <=> L-Cysteine + Acetate (R00897, EC 2.5.1.47). Catalysed by cysteine synthase: Natpe_2484, Natpe_3364.

[Assimilatory nitrate reduction, nitrate => ammonia (module M00531, complete in this genome)]
(1) Nitrate <=> Nitrite. Nitrite + Acceptor + H2O <=> Nitrate + Reduced acceptor (R00798, EC 1.7.99.-). Catalysed by nitrate reductase / nitrite oxidoreductase, alpha subunit: Natpe_3622; nitrate reductase / nitrite oxidoreductase, beta subunit: Natpe_2458, Natpe_3623; assimilatory nitrate reductase catalytic subunit: Natpe_0145.
(2) Nitrite <=> Ammonia. Ammonia + 2 H2O + 6 Oxidized ferredoxin <=> Nitrite + 6 Reduced ferredoxin + 6 H+ (R00790, EC 1.7.7.1). Catalysed by ferredoxin-nitrite reductase: Natpe_0146, Natpe_0726, Natpe_3733.

[beta-Oxidation (module M00087, partly present)]
(1) Palmitoyl-CoA <=> trans-Hexadec-2-enoyl-CoA. Palmitoyl-CoA + FAD <=> trans-Hexadec-2-enoyl-CoA + FADH2 (R01279, EC 1.3.8.7). Catalysed by acyl-CoA dehydrogenase: Natpe_1338, Natpe_2647, Natpe_2922, Natpe_3548, Natpe_3552, Natpe_3571.
(2) trans-Hexadec-2-enoyl-CoA <=> (S)-3-Hydroxyhexadecanoyl-CoA. Reaction R04738. No gene is listed for this step.
(3) (S)-3-Hydroxyhexadecanoyl-CoA <=> 3-Oxopalmitoyl-CoA. Reaction R04737. No gene is listed for this step.
(4) 3-Oxopalmitoyl-CoA <=> Tetradecanoyl-CoA + Acetyl-CoA. Tetradecanoyl-CoA + Acetyl-CoA <=> CoA + 3-Oxopalmitoyl-CoA (R03991, EC 2.3.1.16). Catalysed by acetyl-CoA acyltransferase: Natpe_2940, Natpe_3524, Natpe_3551, Natpe_3593.
(5) Tetradecanoyl-CoA <=> trans-Tetradec-2-enoyl-CoA. Tetradecanoyl-CoA + FAD <=> trans-Tetradec-2-enoyl-CoA + FADH2 (R03990, EC 1.3.8.7). Catalysed by acyl-CoA dehydrogenase: Natpe_1338, Natpe_2647, Natpe_2922, Natpe_3548, Natpe_3552, Natpe_3571.
(6) trans-Tetradec-2-enoyl-CoA <=> (S)-3-Hydroxytetradecanoyl-CoA. Reaction R04740. No gene is listed for this step.
(7) (S)-3-Hydroxytetradecanoyl-CoA <=> 3-Oxotetradecanoyl-CoA. Reaction R04739. No gene is listed for this step.
(8) 3-Oxotetradecanoyl-CoA <=> Lauroyl-CoA + Acetyl-CoA. Lauroyl-CoA + Acetyl-CoA <=> CoA + 3-Oxotetradecanoyl-CoA (R03858, EC 2.3.1.16). Catalysed by acetyl-CoA acyltransferase: Natpe_2940, Natpe_3524, Natpe_3551, Natpe_3593.
(9) Lauroyl-CoA <=> 2-trans-Dodecenoyl-CoA. Lauroyl-CoA + FAD <=> 2-trans-Dodecenoyl-CoA + FADH2 (R03857, EC 1.3.8.7). Catalysed by acyl-CoA dehydrogenase: Natpe_1338, Natpe_2647, Natpe_2922, Natpe_3548, Natpe_3552, Natpe_3571.
(10) 2-trans-Dodecenoyl-CoA <=> (S)-3-Hydroxydodecanoyl-CoA. Reaction R04170. No gene is listed for this step.
(11) (S)-3-Hydroxydodecanoyl-CoA <=> 3-Oxododecanoyl-CoA. Reaction R04741. No gene is listed for this step.
(12) 3-Oxododecanoyl-CoA <=> Decanoyl-CoA + Acetyl-CoA. Decanoyl-CoA + Acetyl-CoA <=> CoA + 3-Oxododecanoyl-CoA (R04742, EC 2.3.1.16). Catalysed by acetyl-CoA acyltransferase: Natpe_2940, Natpe_3524, Natpe_3551, Natpe_3593.
(13) Decanoyl-CoA <=> trans-Dec-2-enoyl-CoA. Decanoyl-CoA + FAD <=> trans-Dec-2-enoyl-CoA + FADH2 (R04754, EC 1.3.8.7). Catalysed by acyl-CoA dehydrogenase: Natpe_1338, Natpe_2647, Natpe_2922, Natpe_3548, Natpe_3552, Natpe_3571.
(14) trans-Dec-2-enoyl-CoA <=> (S)-Hydroxydecanoyl-CoA. Reaction R04744. No gene is listed for this step.
(15) (S)-Hydroxydecanoyl-CoA <=> 3-Oxodecanoyl-CoA. Reaction R04743. No gene is listed for this step.
(16) 3-Oxodecanoyl-CoA <=> Octanoyl-CoA + Acetyl-CoA. Octanoyl-CoA + Acetyl-CoA <=> CoA + 3-Oxodecanoyl-CoA (R03778, EC 2.3.1.16). Catalysed by acetyl-CoA acyltransferase: Natpe_2940, Natpe_3524, Natpe_3551, Natpe_3593.
(17) Octanoyl-CoA <=> trans-Oct-2-enoyl-CoA. Octanoyl-CoA + FAD <=> trans-Oct-2-enoyl-CoA + FADH2 (R03777, EC 1.3.8.7). Catalysed by acyl-CoA dehydrogenase: Natpe_1338, Natpe_2647, Natpe_2922, Natpe_3548, Natpe_3552, Natpe_3571.
(18) trans-Oct-2-enoyl-CoA <=> (S)-3-Hydroxyoctanoyl-CoA. Reaction R04746. No gene is listed for this step.
(19) (S)-3-Hydroxyoctanoyl-CoA <=> 3-Oxooctanoyl-CoA. Reaction R04745. No gene is listed for this step.
(20) 3-Oxooctanoyl-CoA <=> Hexanoyl-CoA + Acetyl-CoA. Hexanoyl-CoA + Acetyl-CoA <=> CoA + 3-Oxooctanoyl-CoA (R04747, EC 2.3.1.16). Catalysed by acetyl-CoA acyltransferase: Natpe_2940, Natpe_3524, Natpe_3551, Natpe_3593.
(21) Hexanoyl-CoA <=> trans-Hex-2-enoyl-CoA. Hexanoyl-CoA + FAD <=> trans-Hex-2-enoyl-CoA + FADH2 (R04751, EC 1.3.8.7). Catalysed by acyl-CoA dehydrogenase: Natpe_1338, Natpe_2647, Natpe_2922, Natpe_3548, Natpe_3552, Natpe_3571.
(22) trans-Hex-2-enoyl-CoA <=> (S)-Hydroxyhexanoyl-CoA. Reaction R04749. No gene is listed for this step.
(23) (S)-Hydroxyhexanoyl-CoA <=> 3-Oxohexanoyl-CoA. Reaction R04748. No gene is listed for this step.
(24) 3-Oxohexanoyl-CoA <=> Butanoyl-CoA + Acetyl-CoA. Acetyl-CoA + Butanoyl-CoA <=> CoA + 3-Oxohexanoyl-CoA (R01177, EC 2.3.1.16, 2.3.1.9). Catalysed by acetyl-CoA C-acetyltransferase: Natpe_1901, Natpe_2216, Natpe_2523, Natpe_2845; acetyl-CoA acyltransferase: Natpe_2940, Natpe_3524, Natpe_3551, Natpe_3593.
(25) Butanoyl-CoA <=> Crotonoyl-CoA. Butanoyl-CoA + FAD <=> FADH2 + Crotonoyl-CoA (R01175, EC 1.3.8.7). Catalysed by acyl-CoA dehydrogenase: Natpe_1338, Natpe_2647, Natpe_2922, Natpe_3548, Natpe_3552, Natpe_3571.
(26) Crotonoyl-CoA <=> (S)-3-Hydroxybutanoyl-CoA. (S)-3-Hydroxybutanoyl-CoA <=> Crotonoyl-CoA + H2O (R03026, EC 4.2.1.150, 4.2.1.17). Catalysed by short-chain-enoyl-CoA hydratase: Natpe_1236, Natpe_1764, Natpe_2444, Natpe_3365, Natpe_3537; enoyl-CoA hydratase / 3-hydroxyacyl-CoA dehydrogenase: Natpe_0919, Natpe_2624.
(27) (S)-3-Hydroxybutanoyl-CoA <=> Acetoacetyl-CoA. (S)-3-Hydroxybutanoyl-CoA + NAD+ <=> Acetoacetyl-CoA + NADH + H+ (R01975, EC 1.1.1.35). Catalysed by enoyl-CoA hydratase / 3-hydroxyacyl-CoA dehydrogenase: Natpe_0919, Natpe_2624.
(28) Acetoacetyl-CoA <=> Acetyl-CoA. Reaction R00238 (Natpe_1901, Natpe_2216, Natpe_2523, Natpe_2845, Natpe_2940, Natpe_3524, Natpe_3551, Natpe_3593), as in step 1 of module M00849.

[Methylaspartate cycle (module M00740, partly present)]
(1) Oxaloacetate + Acetyl-CoA <=> Citrate. Reaction R00351 (Natpe_0732), as in step 1 of module M00009.
(2) Citrate <=> cis-Aconitate. Reaction R01325 (Natpe_0517, Natpe_2493, Natpe_4415, Natpe_4427), as in step 2 of module M00009.
(3) cis-Aconitate <=> Isocitrate. Reaction R01900 (Natpe_0517, Natpe_2493, Natpe_4415, Natpe_4427), as in step 2 of module M00009.
(4) Isocitrate <=> Oxalosuccinate. Reaction R01899 (Natpe_3468, Natpe_4425), as in step 3 of module M00009.
(5) Oxalosuccinate <=> 2-Oxoglutarate. Reaction R00268 (Natpe_3468, Natpe_4425), as in step 3 of module M00009.
(6) 2-Oxoglutarate <=> L-Glutamate. L-Glutamate + NADP+ + H2O <=> 2-Oxoglutarate + Ammonia + NADPH + H+ (R00248, EC 1.4.1.3). Catalysed by glutamate dehydrogenase (NAD(P)+): Natpe_0778, Natpe_1069, Natpe_1754, Natpe_1792, Natpe_1887, Natpe_2874.
(7) L-Glutamate <=> L-threo-3-Methylaspartate. L-threo-3-Methylaspartate <=> L-Glutamate (R00262, EC 5.4.99.1). Catalysed by methylaspartate mutase sigma subunit: Natpe_0789, Natpe_2594; methylaspartate mutase epsilon subunit: Natpe_2593.
(8) L-threo-3-Methylaspartate <=> Mesaconate. L-threo-3-Methylaspartate <=> Mesaconate + Ammonia (R03696, EC 4.3.1.2). Catalysed by methylaspartate ammonia-lyase: Natpe_2592.
(9) Mesaconate <=> 2-Methylfumaryl-CoA. Succinyl-CoA + Mesaconate <=> Succinate + 2-Methylfumaryl-CoA (R10904, EC 2.8.3.26). Catalysed by succinyl-CoA:mesaconate CoA transferase: Natpe_2595.
(10) 2-Methylfumaryl-CoA <=> L-erythro-3-Methylmalyl-CoA. L-erythro-3-Methylmalyl-CoA <=> 2-Methylfumaryl-CoA + H2O (R05076, EC 4.2.1.148). Catalysed by 2-methylfumaryl-CoA hydratase: Natpe_2591.
(11) L-erythro-3-Methylmalyl-CoA <=> Glyoxylate. Propanoyl-CoA + Glyoxylate <=> L-erythro-3-Methylmalyl-CoA (R00934, EC 4.1.3.24). Catalysed by beta-methylmalyl-CoA/(S)-malyl-CoA lyase: Natpe_2590.
(12) Glyoxylate + Acetyl-CoA <=> L-Malyl-CoA. Reaction R00473. No gene is listed for this step.
(13) L-Malyl-CoA <=> (S)-Malate. Reaction R10612. No gene is listed for this step.
(14) (S)-Malate <=> Oxaloacetate. Reaction R00342 (Natpe_2128, Natpe_3827), as in step 10 of module M00009.

[Reductive citrate cycle (Arnon-Buchanan cycle) (module M00173, partly present)]
(1) Acetyl-CoA <=> Pyruvate. Reaction R01196 (Natpe_2915, Natpe_2914, Natpe_2104, Natpe_2103), as in the alternative to steps 1-3 of module M00307.
(2) Pyruvate <=> Phosphoenolpyruvate. ATP + Pyruvate + H2O <=> AMP + Phosphoenolpyruvate + Orthophosphate (R00199, EC 2.7.9.2). Catalysed by pyruvate, water dikinase: Natpe_3085.
(3) Phosphoenolpyruvate <=> Oxaloacetate. Orthophosphate + Oxaloacetate <=> H2O + Phosphoenolpyruvate + CO2 (R00345, EC 4.1.1.31). Catalysed by phosphoenolpyruvate carboxylase: Natpe_2033, Natpe_4364.
(4) Oxaloacetate <=> (S)-Malate. Reaction R00342 (Natpe_2128, Natpe_3827), as in step 10 of module M00009.
(5) (S)-Malate <=> Fumarate. Reaction R01082 (Natpe_2311), as in step 9 of module M00009.
(6) Fumarate <=> Succinate. Reaction R02164 (Natpe_2628, Natpe_2639, Natpe_2638, Natpe_2636, Natpe_2637), as in step 8 of module M00009.
(7) Succinate <=> Succinyl-CoA. Reaction R00405 (Natpe_1543, Natpe_1542), as in step 7 of module M00009.
(8) Succinyl-CoA <=> 2-Oxoglutarate. Reaction R01197 (Natpe_2104, Natpe_2103), as in the alternative to steps 4-5 of module M00009.
(9) 2-Oxoglutarate <=> Isocitrate. Reaction R00267 (Natpe_3468, Natpe_4425), as in step 3 of module M00009.
(10) Isocitrate <=> cis-Aconitate. Reaction R01900 (Natpe_0517, Natpe_2493, Natpe_4415, Natpe_4427), as in step 2 of module M00009.
(11) cis-Aconitate <=> Citrate. Reaction R01325 (Natpe_0517, Natpe_2493, Natpe_4415, Natpe_4427), as in step 2 of module M00009.
